Model Exported from COBRA Toolbox (emilpaulitz/PCM): galactolipid synthesis, eukaryotic pathway
Organism: an organism or community that the file does not name
16 reactions and 3 genes.

- UDP-alpha-D-galactose [chloroplast] + [GL0201] DG(18:2(9Z,12Z)/18:2(9Z,12Z)) [chloroplastMembrane] + 0.447474 prot_standard [chloroplast] => Uridine diphosphate [chloroplast] + H+, proton [chloroplast] + [GL0501] MGDG(18:2(9Z,12Z)/18:2(9Z,12Z)) [chloroplastMembrane]. monogalactosyldiacylglycerol synthase (EC 2.4.1.46), no gene assigned. KEGG R02691; MetaNetX MNXR147755.
- O2, oxygen [chloroplast] + 2 H+, proton [chloroplast] + 2 Reduced ferredoxin [chloroplast] + [GL0501] MGDG(18:1(9Z)/18:2(9Z,12Z)) [chloroplastMembrane] + 91.6688 prot_G01135 [chloroplast] => 2 H2O, water [chloroplast] + 2 Oxidized ferredoxin [chloroplast] + [GL0501] MGDG(18:2(9Z,12Z)/18:2(9Z,12Z)) [chloroplastMembrane]. omega-6 fatty acid desaturase, chloroplastic (EC 1.14.19.23), encoded by ATTul_0_4G38480.
- UDP-alpha-D-galactose [chloroplast] + [GL0501] MGDG(18:2(9Z,12Z)/18:2(9Z,12Z)) [chloroplastMembrane] + 0.447474 prot_standard [chloroplast] => Uridine diphosphate [chloroplast] + H+, proton [chloroplast] + [GL0501] DGDG(18:2(9Z,12Z)/18:2(9Z,12Z)) [chloroplastMembrane]. digalactosyldiacylglycerol synthase (EC 2.4.1.241), no gene assigned. KEGG R04469; MetaNetX MNXR148749.
- O2, oxygen [chloroplast] + 2 H+, proton [chloroplast] + 2 Reduced ferredoxin [chloroplast] + [GL0501] DGDG(18:1(9Z)_18:2(9Z,12Z)) [chloroplastMembrane] + 91.6688 prot_G01135 [chloroplast] => 2 H2O, water [chloroplast] + 2 Oxidized ferredoxin [chloroplast] + [GL0501] DGDG(18:2(9Z,12Z)/18:2(9Z,12Z)) [chloroplastMembrane]. omega-6 fatty acid desaturase, chloroplastic (EC 1.14.19.23), encoded by ATTul_0_4G38480.
- O2, oxygen [chloroplast] + 2 H+, proton [chloroplast] + 2 Reduced ferredoxin [chloroplast] + [GL0501] DGDG(18:2(9Z,12Z)/18:2(9Z,12Z)) [chloroplastMembrane] + 70.4346 prot_G00724 [chloroplast] => 2 H2O, water [chloroplast] + 2 Oxidized ferredoxin [chloroplast] + [GL0501] DGDG(18:2(9Z,12Z)_18:3(9Z,12Z,15Z)) [chloroplastMembrane]. sn-2 acyl-lipid omega-3 desaturase, chloroplastic (EC 1.14.19.35), encoded by ATTul_0_3G20010.
- O2, oxygen [chloroplast] + 2 H+, proton [chloroplast] + 2 Reduced ferredoxin [chloroplast] + [GL0501] DGDG(18:2(9Z,12Z)_18:3(9Z,12Z,15Z)) [chloroplastMembrane] + 70.4346 prot_G00724 [chloroplast] => 2 H2O, water [chloroplast] + 2 Oxidized ferredoxin [chloroplast] + [GL0501] DGDG(18:3(9Z,12Z,15Z)/18:3(9Z,12Z,15Z)) [chloroplastMembrane]. sn-2 acyl-lipid omega-3 desaturase, chloroplastic (EC 1.14.19.35), encoded by ATTul_0_3G20010.
- O2, oxygen [chloroplast] + 2 H+, proton [chloroplast] + 2 Reduced ferredoxin [chloroplast] + [GL0501] DGDG(18:2(9Z,12Z)_18:3(9Z,12Z,15Z)) [chloroplastMembrane] + 69.0637 prot_G01349 [chloroplast] => 2 H2O, water [chloroplast] + 2 Oxidized ferredoxin [chloroplast] + [GL0501] DGDG(18:3(9Z,12Z,15Z)/18:3(9Z,12Z,15Z)) [chloroplastMembrane]. sn-2 acyl-lipid omega-3 desaturase, chloroplastic (EC 1.14.19.35), encoded by ATTul_0_5G14270.
- O2, oxygen [chloroplast] + 2 H+, proton [chloroplast] + 2 Reduced ferredoxin [chloroplast] + [GL0501] DGDG(18:2(9Z,12Z)/18:2(9Z,12Z)) [chloroplastMembrane] + 69.0637 prot_G01349 [chloroplast] => 2 H2O, water [chloroplast] + 2 Oxidized ferredoxin [chloroplast] + [GL0501] DGDG(18:2(9Z,12Z)_18:3(9Z,12Z,15Z)) [chloroplastMembrane]. sn-2 acyl-lipid omega-3 desaturase, chloroplastic (EC 1.14.19.35), encoded by ATTul_0_5G14270.
- O2, oxygen [chloroplast] + 2 H+, proton [chloroplast] + 2 Reduced ferredoxin [chloroplast] + [GL0501] MGDG(16:0/18:2(9Z,12Z)), eukaryotic [chloroplastMembrane] + 70.4346 prot_G00724 [chloroplast] => 2 H2O, water [chloroplast] + 2 Oxidized ferredoxin [chloroplast] + [GL0501] MGDG(16:0/18:3(9Z,12Z,15Z)), eukaryotic [chloroplastMembrane]. sn-2 acyl-lipid omega-3 desaturase, chloroplastic (EC 1.14.19.35), encoded by ATTul_0_3G20010.
- O2, oxygen [chloroplast] + 2 H+, proton [chloroplast] + 2 Reduced ferredoxin [chloroplast] + [GL0501] MGDG(16:0/18:2(9Z,12Z)), eukaryotic [chloroplastMembrane] + 69.0637 prot_G01349 [chloroplast] => 2 H2O, water [chloroplast] + 2 Oxidized ferredoxin [chloroplast] + [GL0501] MGDG(16:0/18:3(9Z,12Z,15Z)), eukaryotic [chloroplastMembrane]. sn-2 acyl-lipid omega-3 desaturase, chloroplastic (EC 1.14.19.35), encoded by ATTul_0_5G14270.
- O2, oxygen [chloroplast] + 2 H+, proton [chloroplast] + 2 Reduced ferredoxin [chloroplast] + [GL0501] MGDG(18:2(9Z,12Z)/18:2(9Z,12Z)) [chloroplastMembrane] + 70.4346 prot_G00724 [chloroplast] => 2 H2O, water [chloroplast] + 2 Oxidized ferredoxin [chloroplast] + [GL0501] MGDG(18:2(9Z,12Z)_18:3(9Z,12Z,15Z)) [chloroplastMembrane]. sn-2 acyl-lipid omega-3 desaturase, chloroplastic (EC 1.14.19.35), encoded by ATTul_0_3G20010.
- O2, oxygen [chloroplast] + 2 H+, proton [chloroplast] + 2 Reduced ferredoxin [chloroplast] + [GL0501] MGDG(18:2(9Z,12Z)_18:3(9Z,12Z,15Z)) [chloroplastMembrane] + 70.4346 prot_G00724 [chloroplast] => 2 H2O, water [chloroplast] + 2 Oxidized ferredoxin [chloroplast] + [GL0501] MGDG(18:3(9Z,12Z,15Z)/18:3(9Z,12Z,15Z)) [chloroplastMembrane]. sn-2 acyl-lipid omega-3 desaturase, chloroplastic (EC 1.14.19.35), encoded by ATTul_0_3G20010.
- O2, oxygen [chloroplast] + 2 H+, proton [chloroplast] + 2 Reduced ferredoxin [chloroplast] + [GL0501] MGDG(18:2(9Z,12Z)_18:3(9Z,12Z,15Z)) [chloroplastMembrane] + 69.0637 prot_G01349 [chloroplast] => 2 H2O, water [chloroplast] + 2 Oxidized ferredoxin [chloroplast] + [GL0501] MGDG(18:3(9Z,12Z,15Z)/18:3(9Z,12Z,15Z)) [chloroplastMembrane]. sn-2 acyl-lipid omega-3 desaturase, chloroplastic (EC 1.14.19.35), encoded by ATTul_0_5G14270.
- O2, oxygen [chloroplast] + 2 H+, proton [chloroplast] + 2 Reduced ferredoxin [chloroplast] + [GL0501] MGDG(18:2(9Z,12Z)/18:2(9Z,12Z)) [chloroplastMembrane] + 69.0637 prot_G01349 [chloroplast] => 2 H2O, water [chloroplast] + 2 Oxidized ferredoxin [chloroplast] + [GL0501] MGDG(18:2(9Z,12Z)_18:3(9Z,12Z,15Z)) [chloroplastMembrane]. sn-2 acyl-lipid omega-3 desaturase, chloroplastic (EC 1.14.19.35), encoded by ATTul_0_5G14270.
- O2, oxygen [chloroplast] + 2 H+, proton [chloroplast] + 2 Reduced ferredoxin [chloroplast] + [GL0501] DGDG(16:0/18:2(9Z,12Z)), eukaryotic [chloroplastMembrane] + 70.4346 prot_G00724 [chloroplast] => 2 H2O, water [chloroplast] + 2 Oxidized ferredoxin [chloroplast] + [GL0501] DGDG(16:0/18:3(9Z,12Z,15Z)), eukaryotic [chloroplastMembrane]. sn-2 acyl-lipid omega-3 desaturase, chloroplastic (EC 1.14.19.35), encoded by ATTul_0_3G20010.
- O2, oxygen [chloroplast] + 2 H+, proton [chloroplast] + 2 Reduced ferredoxin [chloroplast] + [GL0501] DGDG(16:0/18:2(9Z,12Z)), eukaryotic [chloroplastMembrane] + 69.0637 prot_G01349 [chloroplast] => 2 H2O, water [chloroplast] + 2 Oxidized ferredoxin [chloroplast] + [GL0501] DGDG(16:0/18:3(9Z,12Z,15Z)), eukaryotic [chloroplastMembrane]. sn-2 acyl-lipid omega-3 desaturase, chloroplastic (EC 1.14.19.35), encoded by ATTul_0_5G14270.